Nucleotide metabolism - Adlercreutzia hattorii
KEGG pathway ahat01232
Organism: Adlercreutzia hattorii (Prokaryotes > Bacteria > Actinomycetota > Adlercreutzia)
Genes are placed on KEGG's reference pathway by orthology. The organism may not use every step.
Class: Pathway map

Guanine ribonucleotide biosynthesis, IMP => GDP,GTP (module M00050, complete in this genome)
Step 1: IMP => Xanthosine 5'-phosphate. IMP + NAD+ + H2O <=> Xanthosine 5'-phosphate + NADH + H+ (R01130, EC 1.1.1.205). Catalysed by IMP dehydrogenase: ADCFC_21360.
Step 2: Xanthosine 5'-phosphate => GMP. ATP + Xanthosine 5'-phosphate + Ammonia <=> AMP + Diphosphate + GMP (R01230, EC 6.3.5.2). Catalysed by GMP synthase (glutamine-hydrolysing): ADCFC_20370, ADCFC_23490. Alternatively: ATP + Xanthosine 5'-phosphate + L-Glutamine + H2O <=> AMP + Diphosphate + GMP + L-Glutamate (R01231, EC 6.3.5.2). Catalysed by GMP synthase (glutamine-hydrolysing): ADCFC_20370, ADCFC_23490.
Step 3: GMP <=> GDP. ATP + GMP <=> ADP + GDP (R00332, EC 2.7.4.8). Catalysed by guanylate kinase: gpmI (ADCFC_12450).
Step 4: GDP <=> GTP. ATP + GDP <=> ADP + GTP (R00330, EC 2.7.4.6). Catalysed by nucleoside-diphosphate kinase: ndk (ADCFC_14550).

Pyrimidine ribonucleotide biosynthesis, UMP => UDP/UTP,CDP/CTP (module M00052, complete in this genome)
Step 1: UMP <=> UDP. ATP + UMP <=> ADP + UDP (R00158, EC 2.7.4.22). Catalysed by uridylate kinase: pyrH (ADCFC_03310).
Step 2: UDP <=> UTP. ATP + UDP <=> ADP + UTP (R00156, EC 2.7.4.6). Catalysed by nucleoside-diphosphate kinase: ndk.
Step 3: UTP => CTP. ATP + UTP + Ammonia <=> ADP + Orthophosphate + CTP (R00571, EC 6.3.4.2). Catalysed by CTP synthase: hisI (ADCFC_09280). Alternatively: ATP + UTP + L-Glutamine + H2O <=> ADP + Orthophosphate + CTP + L-Glutamate (R00573, EC 6.3.4.2). Catalysed by CTP synthase: hisI.
Step 4: CTP <=> CDP. ATP + CDP <=> ADP + CTP (R00570, EC 2.7.4.6). Catalysed by nucleoside-diphosphate kinase: ndk.

Adenine ribonucleotide biosynthesis, IMP => ADP,ATP (module M00049, complete in this genome)
Step 1: IMP => N6-(1,2-Dicarboxyethyl)-AMP. GTP + IMP + L-Aspartate <=> GDP + Orthophosphate + N6-(1,2-Dicarboxyethyl)-AMP (R01135, EC 6.3.4.4). Catalysed by adenylosuccinate synthase: dnaJ (ADCFC_01480).
Step 2: N6-(1,2-Dicarboxyethyl)-AMP => AMP. N6-(1,2-Dicarboxyethyl)-AMP <=> Fumarate + AMP (R01083, EC 4.3.2.2). Catalysed by adenylosuccinate lyase: purB (ADCFC_22870).
Step 3: AMP <=> ADP. ATP + AMP <=> 2 ADP (R00127, EC 2.7.4.3). Catalysed by adenylate kinase: ADCFC_08960.
Step 4: ADP <=> ATP. ATP + NDP <=> ADP + Nucleoside triphosphate (R00331, EC 2.7.4.6). Catalysed by nucleoside-diphosphate kinase: ndk.

Pyrimidine deoxyribonucleotide biosynthesis, UDP => dTTP (module M00938, partly present)
Step 1: UDP <=> dUDP. Reaction R02018. No gene is listed for this step.
Step 2: dUDP <=> dUTP. ATP + dUDP <=> ADP + dUTP (R02331, EC 2.7.4.6). Catalysed by nucleoside-diphosphate kinase: ndk.
Step 3: dUTP => dUMP. dUTP + H2O <=> dUMP + Diphosphate (R02100, EC 3.6.1.23). Catalysed by dUTP diphosphatase: dut (ADCFC_12890).
Step 4: dUMP => dTMP. 5,10-Methylenetetrahydrofolate + dUMP + NADPH + H+ <=> Tetrahydrofolate + dTMP + NADP+ (R06613, EC 2.1.1.148). Catalysed by thymidylate synthase (FAD): thyX (ADCFC_09980).
Step 5: dTMP => dTDP. ATP + dTMP <=> ADP + dTDP (R02094, EC 2.7.4.9). Catalysed by dTMP kinase: hynA-1 (ADCFC_10150).
Step 6: dTDP <=> dTTP. ATP + dTDP <=> ADP + dTTP (R02093, EC 2.7.4.6). Catalysed by nucleoside-diphosphate kinase: ndk.

Deoxyribonucleotide biosynthesis, ADP/GDP/CDP/UDP => dATP/dGTP/dCTP/dUTP (module M00053, partly present)
Step 1: ADP => dADP. Reaction R02017. No gene is listed for this step.
Step 2: dADP <=> dATP. ATP + dADP <=> ADP + dATP (R01137, EC 2.7.4.6). Catalysed by nucleoside-diphosphate kinase: ndk.
Step 3: New starting compound: GDP => dGDP. Reaction R02019. No gene is listed for this step.
Step 4: dGDP <=> dGTP. ATP + dGDP <=> ADP + dGTP (R01857, EC 2.7.4.6). Catalysed by nucleoside-diphosphate kinase: ndk.
Step 5: New starting compound: CDP => dCDP. Reaction R02024. No gene is listed for this step.
Step 6: dCDP <=> dCTP. ATP + dCDP <=> ADP + dCTP (R02326, EC 2.7.4.6). Catalysed by nucleoside-diphosphate kinase: ndk.
Step 7: New starting compound: UDP <=> dUDP. Reaction R02018. No gene is listed for this step.
Step 8: dUDP <=> dUTP. Reaction R02331 (ndk), as in step 2 of module M00938.

Further reactions
  Adenosine => Inosine. Adenosine + H2O <=> Inosine + Ammonia (R01560, EC 3.5.4.4). Catalysed by purine-nucleoside/S-methyl-5'-thioadenosine phosphorylase / adenosine deaminase: ADCFC_09520.
  Inosine <=> Hypoxanthine. Inosine + Orthophosphate <=> Hypoxanthine + alpha-D-Ribose 1-phosphate (R01863, EC 2.4.2.1). Catalysed by purine-nucleoside phosphorylase: pgsA (ADCFC_11970); purine-nucleoside/S-methyl-5'-thioadenosine phosphorylase / adenosine deaminase: ADCFC_09520.
  Guanosine <=> Guanine. Guanosine + Orthophosphate <=> Guanine + alpha-D-Ribose 1-phosphate (R02147, EC 2.4.2.1). Catalysed by purine-nucleoside phosphorylase: pgsA; purine-nucleoside/S-methyl-5'-thioadenosine phosphorylase / adenosine deaminase: ADCFC_09520.
  Adenine <=> AMP. AMP + Diphosphate <=> Adenine + 5-Phospho-alpha-D-ribose 1-diphosphate (R00190, EC 2.4.2.7). Catalysed by adenine phosphoribosyltransferase: ADCFC_06370.
  Adenine => Hypoxanthine. Adenine + H2O <=> Hypoxanthine + Ammonia (R01244, EC 3.5.4.2). Catalysed by adenine deaminase: queE (ADCFC_06950).
  Hypoxanthine => IMP. IMP + Diphosphate <=> Hypoxanthine + 5-Phospho-alpha-D-ribose 1-diphosphate (R01132, EC 2.4.2.8). Catalysed by hypoxanthine phosphoribosyltransferase: ADCFC_07230.
  dGTP => Deoxyguanosine. dGTP + H2O <=> Deoxyguanosine + Triphosphate (R01856, EC 3.1.5.1). Catalysed by dGTPase: ADCFC_06410, ADCFC_12100.
  Deoxyguanosine <=> Guanine. Deoxyguanosine + Orthophosphate <=> Guanine + 2-Deoxy-D-ribose 1-phosphate (R01969, EC 2.4.2.1). Catalysed by purine-nucleoside phosphorylase: pgsA.
  Guanine => GMP. GMP + Diphosphate <=> Guanine + 5-Phospho-alpha-D-ribose 1-diphosphate (R01229, EC 2.4.2.22, 2.4.2.8). Catalysed by hypoxanthine phosphoribosyltransferase: ADCFC_07230; xanthine phosphoribosyltransferase: rplE (ADCFC_07660).
  dGMP <=> dGDP. ATP + dGMP <=> ADP + dGDP (R02090, EC 2.7.4.8). Catalysed by guanylate kinase: gpmI.
  Uracil => UMP. UMP + Diphosphate <=> Uracil + 5-Phospho-alpha-D-ribose 1-diphosphate (R00966, EC 2.4.2.9). Catalysed by uracil phosphoribosyltransferase: upp (ADCFC_16080); pyrimidine operon attenuation protein / uracil phosphoribosyltransferase: pyrR (ADCFC_12260).
  CMP <=> CDP. ATP + CMP <=> ADP + CDP (R00512, EC 2.7.4.25). Catalysed by CMP/dCMP kinase: cmk (ADCFC_15160).
  dCMP => dUMP. dCMP + H2O <=> dUMP + Ammonia (R01663, EC 3.5.4.12). Catalysed by dCMP deaminase: ADCFC_16070.
  dUMP => dUDP. ATP + dUMP <=> ADP + dUDP (R02098, EC 2.7.4.9). Catalysed by dTMP kinase: hynA-1.
  dCMP <=> dCDP. ATP + dCMP <=> ADP + dCDP (R01665, EC 2.7.4.25). Catalysed by CMP/dCMP kinase: cmk.
  dTTP => dTMP. dTTP + H2O <=> dTMP + Diphosphate (R11323, EC 3.6.1.-). Catalysed by nucleoside triphosphate pyrophosphatase: maf (ADCFC_07220).
  Adenosine <=> Adenine. Adenosine + Orthophosphate <=> Adenine + alpha-D-Ribose 1-phosphate (R01561, EC 2.4.2.1). Catalysed by purine-nucleoside phosphorylase: pgsA; purine-nucleoside/S-methyl-5'-thioadenosine phosphorylase / adenosine deaminase: ADCFC_09520.
  Xanthine => Xanthosine 5'-phosphate. Xanthosine 5'-phosphate + Diphosphate <=> Xanthine + 5-Phospho-alpha-D-ribose 1-diphosphate (R02142, EC 2.4.2.22, 2.4.2.8). Catalysed by hypoxanthine phosphoribosyltransferase: ADCFC_07230; xanthine phosphoribosyltransferase: rplE.
  Xanthosine <=> Xanthine. Xanthosine + Orthophosphate <=> Xanthine + alpha-D-Ribose 1-phosphate (R02297, EC 2.4.2.1). Catalysed by purine-nucleoside phosphorylase: pgsA.
  ATP => dATP. ATP + Formate <=> dATP + CO2 + H2O (R11634, EC 1.1.98.6). Catalysed by ribonucleoside-triphosphate reductase (formate): ADCFC_00620.
  GTP => dGTP. GTP + Formate <=> dGTP + CO2 + H2O (R11633, EC 1.1.98.6). Catalysed by ribonucleoside-triphosphate reductase (formate): ADCFC_00620.
  UTP => UMP. UTP + H2O <=> UMP + Diphosphate (R00662, EC 3.6.1.-). Catalysed by nucleoside triphosphate pyrophosphatase: maf.
  UTP => dUTP. UTP + Formate <=> dUTP + CO2 + H2O (R11635, EC 1.1.98.6). Catalysed by ribonucleoside-triphosphate reductase (formate): ADCFC_00620.
  CTP => CMP. CTP + H2O <=> CMP + Diphosphate (R00515, EC 3.6.1.-). Catalysed by nucleoside triphosphate pyrophosphatase: maf.
  CTP => dCTP. CTP + Formate <=> dCTP + CO2 + H2O (R11636, EC 1.1.98.6). Catalysed by ribonucleoside-triphosphate reductase (formate): ADCFC_00620.
  dIDP <=> dITP. ATP + dIDP <=> ADP + dITP (R03530, EC 2.7.4.6). Catalysed by nucleoside-diphosphate kinase: ndk.
  Deoxyinosine <=> Hypoxanthine. Deoxyinosine + Orthophosphate <=> Hypoxanthine + 2-Deoxy-D-ribose 1-phosphate (R02748, EC 2.4.2.1). Catalysed by purine-nucleoside phosphorylase: pgsA.
  IDP <=> ITP. ATP + IDP <=> ADP + ITP (R00722, EC 2.7.4.6). Catalysed by nucleoside-diphosphate kinase: ndk.
  dAMP <=> dADP. ATP + dAMP <=> ADP + dADP (R01547, EC 2.7.4.3). Catalysed by adenylate kinase: ADCFC_08960.
  Deoxyadenosine <=> Adenine. Deoxyadenosine + Orthophosphate <=> Adenine + 2-Deoxy-D-ribose 1-phosphate (R02557, EC 2.4.2.1). Catalysed by purine-nucleoside phosphorylase: pgsA.

Modules complete in this genome
  Adenine ribonucleotide biosynthesis, IMP => ADP,ATP (M00049)
  Guanine ribonucleotide biosynthesis, IMP => GDP,GTP (M00050)
  Pyrimidine ribonucleotide biosynthesis, UMP => UDP/UTP,CDP/CTP (M00052)
